Cardiolipin Biosynthesis CL(10:0(3-OH)/10:0(3-OH)/10:0(3-OH)/10:0(3-OH)) (SMP0676823)

Organism: Shewanella denitrificans (strain OS217 / ATCC BAA-1090 / DSM 15013)
Category: Metabolite Pathway / Metabolic
Propagated by homology from SMP0631290

Description:
Phospholipids are membrane components in E. coli. The major phospholipids of E. coli are phosphatidylethanolamine, phosphatidylglycerol, and cardiolipin. All phospholipids contain sn-glycerol-3-phosphate esterified with fatty acids at the sn-1 and sn-2 positions. The reaction starts from a glycerone phosphate (dihydroxyacetone phosphate) produced in glycolysis. The glycerone phosphate is transformed into an sn-glycerol 3-phosphate (glycerol 3 phosphate) by NADPH-driven glycerol-3-phosphate dehydrogenase. sn-Glycerol 3-phosphate is transformed to a 1-acyl-sn-glycerol 3-phosphate (lysophosphatidic acid). This can be achieved by an sn-glycerol-3-phosphate acyltransferase that interacts either with a long-chain acyl-CoA or with an acyl-[acp]. The 1-acyl-sn-glycerol 3-phosphate is transformed into a 1,2-diacyl-sn-glycerol 3-phosphate (phosphatidic acid) through a 1-acylglycerol-3-phosphate O-acyltransferase. This compound is then converted into a CPD-diacylglycerol through a CTP phosphatidate cytididyltransferase. CPD-diacylglycerol can be transformed either into an L-1-phosphatidylserine or an L-1-phosphatidylglycerol-phosphate through a phosphatidylserine synthase or a phosphatidylglycerophosphate synthase, respectively. The L-1-phosphatidylserine transforms into L-1-phosphatidylethanolamine through a phosphatidylserine decarboxylase. On the other hand, L-1-phosphatidylglycerol-phosphate gets transformed into an L-1-phosphatidyl-glycerol through a phosphatidylglycerophosphatase. These 2 products combine to produce a cardiolipin and an ethanolamine. The L-1 phosphatidyl-glycerol can also interact with cardiolipin synthase resulting in a glycerol and a cardiolipin.